One subsystem of AGORA2 Salmonella enterica subsp enterica serovar Hadar str 2012K 0272, a genome-scale metabolic model of Salmonella enterica subsp enterica serovar Hadar str 2012K 0272, version 2.01: 12 reactions and 13 genes.

1. (S)-3-Hydroxybutanoyl-coa[c] 3-epimerase, EC 5.1.2.3
   (S)-3-hydroxybutanoyl-CoA(4-) <=> (R)-3-hydroxybutanoyl-CoA(4-)  (cytosol)
   Genes: (L092_RS0108695 or L092_RS0117180) or (L092_RS0117180 or L092_RS0108695)

2. (R)-3-Hydroxybutanoate:NAD+ oxidoreductase, EC 1.1.1.30
   (R)-3-hydroxybutyrate + NAD+ <=> Acetoacetate + H+ + NADH  (cytosol)
   Genes: L092_RS0102655

3. Acetoacetate hydro-lyase
   Acetoacetate <=> 3-Butynoate + H2O  (cytosol)
   Genes: WP_000157764.1

4. Acetyl-CoA:acetoacetyl-CoA transferase, reversible, EC 2.8.3.8
   Acetoacetyl-CoA + Acetate <=> Acetoacetate + Acetyl-CoA  (cytosol)
   Genes: L092_RS0110430 and L092_RS0110430

5. acetyl-CoA: 4-hydroxybutanoate CoA transferase, EC 2.8.3.-
   4-Hydroxybutanoate + Acetyl-CoA <=> 4-Hydroxybutyryl-CoA + Acetate  (cytosol)
   Genes: L092_RS0118645

6. Acetyl-CoA:butyrate-CoA transferase, reversible, EC 2.8.3.8
   Acetate + Butanoyl-CoA <=> Acetyl-CoA + Butyrate  (cytosol)
   Genes: L092_RS0110430 and L092_RS0110430

7. Glutaconyl-1-CoA carboxy-lyase
   Glutaconoyl-CoA <=> crotonoyl-CoA(4-) + CO2  (cytosol)
   Genes: WP_001180862.1

8. acyl-CoA dehydrogenase (butanoyl-CoA), EC 1.3.8.1
   crotonoyl-CoA(4-) + H+ + NADH <=> Butanoyl-CoA + NAD+  (cytosol)
   Genes: L092_RS0113760

9. glutaryl-CoA dehydrogenase, EC 1.3.8.6
   FAD + glutaryl-CoA(5-) + H+ => crotonoyl-CoA(4-) + CO2 + FADH2  (cytosol)

10. Hydroxymethylglutaryl-CoA lyase, EC 4.1.3.4
   Hydroxymethylglutaryl-CoA => Acetoacetate + Acetyl-CoA  (cytosol)
   Genes: L092_RS0118655

11. succinate-semialdehyde dehydrogenase (NAD), reversible, EC 1.2.1.16, 1.2.1.24
   H2O + NAD+ + Succinic semialdehyde <=> 2 H+ + NADH + Succinate  (cytosol)
   Genes: (L092_RS0104050 or L092_RS0106260) or WP_000450730.1

12. succinate-semialdehyde dehydrogenase (NADP), reversible, EC 1.2.1.16
   H2O + NADP+ + Succinic semialdehyde <=> 2 H+ + NADPH + Succinate  (cytosol)
   Genes: L092_RS0103310

Genes: L092_RS0108695, L092_RS0117180, WP_000157764.1, L092_RS0110430, L092_RS0118645, L092_RS0113760, L092_RS0102655, WP_001180862.1, L092_RS0118655, L092_RS0104050, L092_RS0106260, WP_000450730.1, L092_RS0103310

Subsystem: Butanoate metabolism